L-alanine biosynthesis I in an organism or community that the file does not name
Subsystem of GCF_000154205.1_ASM15420v1_genomic (zimmmermann-kogadeeva-group/GEMsembler), a genome-scale metabolic model of an organism or community that the file does not name. It holds 3 reactions and 1 gene.

1. L-Leucine:2-oxoglutarate aminotransferase (rxn00806_c0), EC 2.6.1.6, 2.6.1.42
   2-Oxoglutarate + L-Leucine <=> L-Glutamate + 4MOP  (cytosol)
   Genes: NZ_DS362247.1_129884_130891

2. L-Valine:2-oxoglutarate aminotransferase (rxn00903_c0), EC 2.6.1.6, 2.6.1.42
   2-Oxoglutarate + L-Valine <=> L-Glutamate + 3-Methyl-2-oxobutanoate  (cytosol)
   Genes: NZ_DS362247.1_129884_130891

3. L-Isoleucine:2-oxoglutarate aminotransferase (rxn01575_c0), EC 2.6.1.6, 2.6.1.42
   2-Oxoglutarate + L-Isoleucine <=> L-Glutamate + 3MOP  (cytosol)
   Genes: NZ_DS362247.1_129884_130891